One subsystem of reduced_model_S19 (LewisLabUCSD/iCHO3K), a genome-scale metabolic model of an organism or community that the file does not name: 3 reactions and 3 genes.

1. D-Alanine transport to perixosome
   d-alanine [cytosol] => d-alanine [peroxisome]

2. D-Alanine Oxidase (x), EC 1.4.3.19, 1.4.3.3
   h2o + o2 + d-alanine => pyruvate + hydrogen peroxide + ammonium  (peroxisome)
   Genes: Dao

3. pyruvate peroxisomal transport via proton symport
   H+ [cytosol] + pyruvate [cytosol] <=> pyruvate [peroxisome] + H+ [peroxisome]
   Genes: Slc16a1 or Slc16a7

Subsystem: D-ALANINE METABOLISM